Generated by homology with MetaCyc database (JunGeng/Microbiota-D3): pyruvate fermentation to acetate IV
Organism: Streptococcus sp. C150
3 reactions and 3 genes.

- acetate + ATP <=> acetyl phosphate + ADP in the system. acetate kinase (EC 2.7.2.1), encoded by WP_008536116.1.
- acetyl-CoA + phosphate <=> acetyl phosphate + coenzyme A in the system. phosphate acetyltransferase;phosphotransacetylase (EC 2.3.1.8), encoded by WP_008535166.1.
- acetyl-CoA + formate <=> coenzyme A + pyruvate in the system. pyruvate formate-lyase;pyruvate formate lyase (EC 2.3.1.54), encoded by WP_008535460.1.

Genes: WP_008536116.1, WP_008535460.1, WP_008535166.1